Phosphatidylethanolamine Biosynthesis PE(16:0/14:0) (SMP0131367, PW133035)

Organism: Mus musculus
Category: Metabolite Pathway / Metabolic
Propagated by homology from PW016015

Summary:
Phosphatidylethanolamines (PE) are a class of phospholipids that incorporate a phosphoric acid headgroup into a diacylglycerol backbone. They are the second most abundant phospholipid in eukaryotic cell membranes, and contrary to phosphatidylcholine, it is concentrated with phosphatidylserine in the cell membrane's inner leaflet. In Homo sapiens, there exist two phosphatidylethanolamine biosynthesis pathways. In the visualization, all enzymes that are dark green in colour are membrane-localized. The first pathway synthesizes phosphatidylethanolamine from ethanolamine via the Kennedy pathway. First, the cytosol-localized enzyme choline/ethanolamine kinase catalyzes the conversion of choline into phosphocholine. Second, choline-phosphate cytidylyltransferase, localized to the endoplasmic reticulum membrane, catalyzes the conversion of phosphocholine to CDP-choline. Last, choline/ethanolaminephosphotransferase catalyzes phosphatidylcholine biosynthesis from CDP-choline. It requires either magnesium or manganese ions as cofactors. Phosphatidylethanolamine is also synthesized from phosphatidylserine at the mitochondrial inner membrane by phosphatidylserine decarboxylase. Phosphatidylserine, itself, is synthesized using a base-exchange reaction with phosphatidylcholine. This reaction is catalyzed by phosphatidylserine synthase which is located in the endoplasmic reticulum membrane.

Reactions among these elements:
1. Ethanolamine + Adenosine triphosphate => O-Phosphoethanolamine + Adenosine diphosphate + Hydrogen Ion; enzyme: Choline/ethanolamine kinase (Chka)
2. Cytidine triphosphate + O-Phosphoethanolamine => Pyrophosphate + CDP-ethanolamine; enzyme: Ethanolamine-phosphate cytidylyltransferase (Pcyt2)
3. CDP-ethanolamine + DG(16:0/14:0/0:0) => Cytidine monophosphate + PE(16:0/14:0); enzyme: Choline/ethanolaminephosphotransferase
4. PC(16:0/14:0) + L-Serine => Choline + PS(16:0/14:0); enzyme: Phosphatidylserine synthase
5. PS(16:0/14:0) => PE(16:0/14:0) + Carbon dioxide; enzyme: Phosphatidylserine decarboxylase, phosphatidylserine decarboxylase

Proteins:
Ethanolamine-phosphate cytidylyltransferase (Pcyt2, Q922E4)

Metabolites:
Adenosine diphosphate; Adenosine triphosphate; Carbon dioxide; CDP-ethanolamine; Choline; Cytidine monophosphate; Cytidine triphosphate; DG(16:0/14:0/0:0); Ethanolamine; Hydrogen Ion; L-Serine; O-Phosphoethanolamine; PC(16:0/14:0); PE(16:0/14:0); Phosphatidylcholine; PS(16:0/14:0); Pyrophosphate

References:
PMID 9714798, PMID 10706593, PMID 19468303, PMID 15489334, PMID 21183079, PMID 9516423, PMID 16141072